Metabolic pathways - Pandoraea sputorum (part 4 of 8)
KEGG pathway pspu01100
Organism: Pandoraea sputorum (Prokaryotes > Bacteria > Betaproteobacteria > Pandoraea)
Genes are placed on KEGG's reference pathway by orthology. The organism may not use every step.
Only part of this genome's gene assignments is listed here.

Catechol meta-cleavage, catechol => acetyl-CoA / 4-methylcatechol => propanoyl-CoA (module M00569, partly present):
11. 2-Oxo-5-methyl-cis-muconate <=> 2-Hydroxy-cis-hex-2,4-dienoate. 2-Oxo-5-methyl-cis-muconate <=> 2-Hydroxy-cis-hex-2,4-dienoate + CO2 (R05374, EC 4.1.1.77). Catalysed by 2-oxo-3-hexenedioate decarboxylase: NA29_22520.
12. 2-Hydroxy-cis-hex-2,4-dienoate <=> 4-Hydroxy-2-oxohexanoic acid. Reaction R05864.
13. 4-Hydroxy-2-oxohexanoic acid <=> Pyruvate + Propanal. Reaction R05298.
14. Propanal <=> Propanoyl-CoA. Reaction R09097.

Riboflavin biosynthesis, plants and bacteria, GTP => riboflavin/FMN/FAD (module M00125, partly present):
1. GTP <=> 2,5-Diamino-6-(5-phospho-D-ribosylamino)pyrimidin-4(3H)-one. GTP + 4 H2O <=> Formate + 2,5-Diamino-6-(5-phospho-D-ribosylamino)pyrimidin-4(3H)-one + 2 Orthophosphate (R00425, EC 3.5.4.25). Catalysed by GTP cyclohydrolase II: NA29_20335; 3,4-dihydroxy 2-butanone 4-phosphate synthase / GTP cyclohydrolase II: NA29_22575.
2. 2,5-Diamino-6-(5-phospho-D-ribosylamino)pyrimidin-4(3H)-one <=> 5-Amino-6-(5'-phosphoribosylamino)uracil. 2,5-Diamino-6-(5-phospho-D-ribosylamino)pyrimidin-4(3H)-one + H2O <=> 5-Amino-6-(5'-phosphoribosylamino)uracil + Ammonia (R03459, EC 3.5.4.26). Catalysed by diaminohydroxyphosphoribosylaminopyrimidine deaminase / 5-amino-6-(5-phosphoribosylamino)uracil reductase: NA29_22515.
3. 5-Amino-6-(5'-phosphoribosylamino)uracil <=> 5-Amino-6-(5'-phospho-D-ribitylamino)uracil. 5-Amino-6-(5'-phospho-D-ribitylamino)uracil + NADP+ <=> 5-Amino-6-(5'-phosphoribosylamino)uracil + NADPH + H+ (R03458, EC 1.1.1.193). Catalysed by diaminohydroxyphosphoribosylaminopyrimidine deaminase / 5-amino-6-(5-phosphoribosylamino)uracil reductase: NA29_22515.
4. 5-Amino-6-(5'-phospho-D-ribitylamino)uracil <=> 5-Amino-6-(1-D-ribitylamino)uracil. Reaction R07280.
5. New starting compound: D-Ribulose 5-phosphate <=> L-3,4-Dihydroxybutan-2-one 4-phosphate. D-Ribulose 5-phosphate <=> L-3,4-Dihydroxybutan-2-one 4-phosphate + Formate (R07281, EC 4.1.99.12). Catalysed by 3,4-dihydroxy 2-butanone 4-phosphate synthase: NA29_11080; 3,4-dihydroxy 2-butanone 4-phosphate synthase / GTP cyclohydrolase II: NA29_22575.
6. 5-Amino-6-(1-D-ribitylamino)uracil + L-3,4-Dihydroxybutan-2-one 4-phosphate <=> 6,7-Dimethyl-8-(D-ribityl)lumazine. 5-Amino-6-(1-D-ribitylamino)uracil + L-3,4-Dihydroxybutan-2-one 4-phosphate <=> 6,7-Dimethyl-8-(D-ribityl)lumazine + 2 H2O + Orthophosphate (R04457, EC 2.5.1.78). Catalysed by 6,7-dimethyl-8-ribityllumazine synthase: NA29_22580.
7. 6,7-Dimethyl-8-(D-ribityl)lumazine <=> Riboflavin. 2 6,7-Dimethyl-8-(D-ribityl)lumazine <=> Riboflavin + 5-Amino-6-(1-D-ribitylamino)uracil (R00066, EC 2.5.1.9). Catalysed by riboflavin synthase: NA29_18115.
8. Riboflavin <=> FMN. ATP + Riboflavin <=> ADP + FMN (R00549, EC 2.7.1.26). Catalysed by riboflavin kinase / FMN adenylyltransferase: NA29_24030.
9. FMN <=> FAD. ATP + FMN <=> Diphosphate + FAD (R00161, EC 2.7.7.2). Catalysed by riboflavin kinase / FMN adenylyltransferase: NA29_24030.

Deoxyribonucleotide biosynthesis, ADP/GDP/CDP/UDP => dATP/dGTP/dCTP/dUTP (module M00053, partly present):
1. ADP <=> dADP. dADP + Thioredoxin disulfide + H2O <=> Thioredoxin + ADP (R02017, EC 1.17.4.1). Catalysed by ribonucleoside-diphosphate reductase beta chain: NA29_01185.
2. dADP <=> dATP. ATP + dADP <=> ADP + dATP (R01137, EC 2.7.4.6). Catalysed by nucleoside-diphosphate kinase: NA29_18580.
3. New starting compound: GDP <=> dGDP. dGDP + Thioredoxin disulfide + H2O <=> GDP + Thioredoxin (R02019, EC 1.17.4.1). Catalysed by ribonucleoside-diphosphate reductase beta chain: NA29_01185.
4. dGDP <=> dGTP. ATP + dGDP <=> ADP + dGTP (R01857, EC 2.7.4.6). Catalysed by nucleoside-diphosphate kinase: NA29_18580.
5. New starting compound: CDP <=> dCDP. dCDP + Thioredoxin disulfide + H2O <=> Thioredoxin + CDP (R02024, EC 1.17.4.1). Catalysed by ribonucleoside-diphosphate reductase beta chain: NA29_01185.
6. dCDP <=> dCTP. ATP + dCDP <=> ADP + dCTP (R02326, EC 2.7.4.6). Catalysed by nucleoside-diphosphate kinase: NA29_18580.
7. New starting compound: UDP <=> dUDP. Reaction R02018 (NA29_01185), as in step 1 of module M00938.
8. dUDP <=> dUTP. Reaction R02331 (NA29_18580), as in step 2 of module M00938.

Formaldehyde assimilation, serine pathway (module M00346, partly present):
1. Glycine <=> L-Serine. 5,10-Methylenetetrahydrofolate + Glycine + H2O <=> Tetrahydrofolate + L-Serine (R00945, EC 2.1.2.1). Catalysed by glycine hydroxymethyltransferase: glyA (NA29_10760).
2. L-Serine <=> Hydroxypyruvate. L-Serine + Glyoxylate <=> Hydroxypyruvate + Glycine (R00588, EC 2.6.1.45). Catalysed by alanine-glyoxylate transaminase / serine-glyoxylate transaminase / serine-pyruvate transaminase: NA29_10420.
3. Hydroxypyruvate <=> D-Glycerate. D-Glycerate + NAD+ <=> Hydroxypyruvate + NADH + H+ (R01388, EC 1.1.1.81). Catalysed by glyoxylate/hydroxypyruvate/2-ketogluconate reductase: NA29_08865, NA29_25145.
4. D-Glycerate <=> 2-Phospho-D-glycerate. D-Glycerate + ATP <=> 2-Phospho-D-glycerate + ADP (R08572, EC 2.7.1.165). Catalysed by glycerate 2-kinase: NA29_12415.
5. 2-Phospho-D-glycerate <=> Phosphoenolpyruvate. Reaction R00658 (NA29_19355), as in step 2 of module M00003.
6. Phosphoenolpyruvate <=> Oxaloacetate. Reaction R00345 (NA29_21680), as in step 3 of module M00173.
7. Oxaloacetate <=> (S)-Malate. Reaction R00342 (NA29_19010), as in step 10 of module M00009.
8. (S)-Malate <=> L-Malyl-CoA. Reaction R01256.
9. L-Malyl-CoA <=> Glyoxylate. Reaction R00473.
10. Glyoxylate <=> Glycine. Reaction R00588 (NA29_10420), as in step 2 of module M00346.

De novo pyrimidine biosynthesis, glutamine (+ PRPP) => UMP (module M00051, partly present):
1. L-Glutamine <=> Carbamoyl phosphate. 2 ATP + L-Glutamine + HCO3- + H2O <=> 2 ADP + Orthophosphate + L-Glutamate + Carbamoyl phosphate (R00575, EC 6.3.5.5). Catalysed by carbamoyl-phosphate synthase large subunit: NA29_11480; carbamoyl-phosphate synthase small subunit: NA29_11470.
2. Carbamoyl phosphate <=> N-Carbamoyl-L-aspartate. Carbamoyl phosphate + L-Aspartate <=> Orthophosphate + N-Carbamoyl-L-aspartate (R01397, EC 2.1.3.2). Catalysed by aspartate carbamoyltransferase catalytic subunit: NA29_00570, NA29_10965.
3. N-Carbamoyl-L-aspartate <=> (S)-Dihydroorotate. (S)-Dihydroorotate + H2O <=> N-Carbamoyl-L-aspartate (R01993, EC 3.5.2.3). Catalysed by dihydroorotase: NA29_11895.
4. (S)-Dihydroorotate <=> Orotate. (S)-Dihydroorotate + Quinone <=> Orotate + Hydroquinone (R01868, EC 1.3.5.2). Catalysed by dihydroorotate dehydrogenase: NA29_18400. Alternatively: (S)-Dihydroorotate + NAD+ <=> Orotate + H+ + NADH (R01869, EC 1.3.1.14). Catalysed by dihydroorotate dehydrogenase electron transfer subunit: NA29_19995; dihydroorotate dehydrogenase (NAD+) catalytic subunit: NA29_20000.
5. Orotate + 5-Phospho-alpha-D-ribose 1-diphosphate <=> Orotidine 5'-phosphate. Orotidine 5'-phosphate + Diphosphate <=> Orotate + 5-Phospho-alpha-D-ribose 1-diphosphate (R01870, EC 2.4.2.10). Catalysed by orotate phosphoribosyltransferase: NA29_03120.
6. Orotidine 5'-phosphate <=> UMP. Orotidine 5'-phosphate <=> UMP + CO2 (R00965, EC 4.1.1.23). Catalysed by orotidine-5'-phosphate decarboxylase: NA29_01075.

Methionine biosynthesis, aspartate => homoserine => methionine (module M00017, partly present):
1. L-Aspartate <=> 4-Phospho-L-aspartate. Reaction R00480 (NA29_18775), as in step 1 of module M00016.
2. 4-Phospho-L-aspartate <=> L-Aspartate 4-semialdehyde. Reaction R02291 (NA29_18950), as in step 2 of module M00016.
3. L-Aspartate 4-semialdehyde <=> L-Homoserine. Reaction R01773 (NA29_17635), as in step 3 of module M00018. Alternatively: Reaction R01775 (NA29_17635), as in step 3 of module M00018.
4. L-Homoserine <=> O-Succinyl-L-homoserine. Succinyl-CoA + L-Homoserine <=> CoA + O-Succinyl-L-homoserine (R01777, EC 2.3.1.46). Catalysed by homoserine O-acetyltransferase/O-succinyltransferase: NA29_05585.
5. O-Succinyl-L-homoserine <=> L-Cystathionine. Reaction R03260.
6. From the product of step 3: L-Homoserine <=> O-Phospho-L-homoserine. Reaction R01771 (NA29_12105), as in step 4 of module M00018.
7. O-Phospho-L-homoserine <=> L-Cystathionine. Reaction R13363.
8. L-Cystathionine <=> L-Homocysteine. Reaction R01286.
9. L-Homocysteine <=> L-Methionine. 5-Methyltetrahydrofolate + L-Homocysteine <=> Tetrahydrofolate + L-Methionine (R00946, EC 2.1.1.13). Catalysed by 5-methyltetrahydrofolate--homocysteine methyltransferase: NA29_06430.

C5 isoprenoid biosynthesis, non-mevalonate pathway (module M00096, partly present):
1. D-Glyceraldehyde 3-phosphate + Pyruvate <=> 1-Deoxy-D-xylulose 5-phosphate. Pyruvate + D-Glyceraldehyde 3-phosphate <=> 1-Deoxy-D-xylulose 5-phosphate + CO2 (R05636, EC 2.2.1.7). Catalysed by 1-deoxy-D-xylulose-5-phosphate synthase: NA29_21005.
2. 1-Deoxy-D-xylulose 5-phosphate <=> 2-C-Methyl-D-erythritol 4-phosphate. 2-C-Methyl-D-erythritol 4-phosphate + NADP+ <=> 1-Deoxy-D-xylulose 5-phosphate + NADPH + H+ (R05688, EC 1.1.1.267). Catalysed by 1-deoxy-D-xylulose-5-phosphate reductoisomerase: NA29_17375.
3. 2-C-Methyl-D-erythritol 4-phosphate <=> 4-(Cytidine 5'-diphospho)-2-C-methyl-D-erythritol. 2-C-Methyl-D-erythritol 4-phosphate + CTP <=> 4-(Cytidine 5'-diphospho)-2-C-methyl-D-erythritol + Diphosphate (R05633, EC 2.7.7.60). Catalysed by 2-C-methyl-D-erythritol 4-phosphate cytidylyltransferase: NA29_14240.
4. 4-(Cytidine 5'-diphospho)-2-C-methyl-D-erythritol <=> 2-Phospho-4-(cytidine 5'-diphospho)-2-C-methyl-D-erythritol. 4-(Cytidine 5'-diphospho)-2-C-methyl-D-erythritol + ATP <=> 2-Phospho-4-(cytidine 5'-diphospho)-2-C-methyl-D-erythritol + ADP (R05634, EC 2.7.1.148). Catalysed by 4-diphosphocytidyl-2-C-methyl-D-erythritol kinase: NA29_07000.
5. 2-Phospho-4-(cytidine 5'-diphospho)-2-C-methyl-D-erythritol <=> 2-C-Methyl-D-erythritol 2,4-cyclodiphosphate. 2-Phospho-4-(cytidine 5'-diphospho)-2-C-methyl-D-erythritol <=> 2-C-Methyl-D-erythritol 2,4-cyclodiphosphate + CMP (R05637, EC 4.6.1.12). Catalysed by 2-C-methyl-D-erythritol 2,4-cyclodiphosphate synthase: NA29_14245.
6. 2-C-Methyl-D-erythritol 2,4-cyclodiphosphate <=> 1-Hydroxy-2-methyl-2-butenyl 4-diphosphate. 2-C-Methyl-D-erythritol 2,4-cyclodiphosphate + 2 Reduced ferredoxin <=> 1-Hydroxy-2-methyl-2-butenyl 4-diphosphate + H2O + 2 Oxidized ferredoxin (R08689, EC 1.17.7.1). Catalysed by (E)-4-hydroxy-3-methylbut-2-enyl-diphosphate synthase: NA29_18565. Alternatively: 1-Hydroxy-2-methyl-2-butenyl 4-diphosphate + H2O + Oxidized flavodoxin <=> 2-C-Methyl-D-erythritol 2,4-cyclodiphosphate + Reduced flavodoxin (R10859, EC 1.17.7.3). Catalysed by (E)-4-hydroxy-3-methylbut-2-enyl-diphosphate synthase: NA29_18565.
7. 1-Hydroxy-2-methyl-2-butenyl 4-diphosphate <=> Isopentenyl diphosphate. Reaction R05884.
8. Isopentenyl diphosphate <=> Dimethylallyl diphosphate. Reaction R01123.

Pimeloyl-ACP biosynthesis, BioC-BioH pathway, malonyl-ACP => pimeloyl-ACP (module M00572, partly present):
1. Malonyl-[acyl-carrier protein] <=> Malonyl-[acp] methyl ester. S-Adenosyl-L-methionine + Malonyl-[acyl-carrier protein] <=> S-Adenosyl-L-homocysteine + Malonyl-[acp] methyl ester (R09543, EC 2.1.1.197). Catalysed by malonyl-CoA O-methyltransferase: NA29_06780.
2. Malonyl-[acp] methyl ester <=> 3-Ketoglutaryl-[acp] methyl ester. Malonyl-[acp] methyl ester + Malonyl-[acyl-carrier protein] <=> 3-Ketoglutaryl-[acp] methyl ester + CO2 + Acyl-carrier protein (R10115, EC 2.3.1.179). Catalysed by 3-oxoacyl-[acyl-carrier-protein] synthase II: NA29_25035.
3. 3-Ketoglutaryl-[acp] methyl ester <=> 3-Hydroxyglutaryl-[acp] methyl ester. 3-Ketoglutaryl-[acp] methyl ester + NADPH + H+ <=> 3-Hydroxyglutaryl-[acp] methyl ester + NADP+ (R10116, EC 1.1.1.100). Catalysed by 3-oxoacyl-[acyl-carrier protein] reductase: NA29_14515, fabG, NA29_23505, NA29_24110.
4. 3-Hydroxyglutaryl-[acp] methyl ester <=> Enoylglutaryl-[acp] methyl ester. 3-Hydroxyglutaryl-[acp] methyl ester <=> Enoylglutaryl-[acp] methyl ester + H2O (R10117, EC 4.2.1.59). Catalysed by 3-hydroxyacyl-[acyl-carrier-protein] dehydratase: NA29_17350.
5. Enoylglutaryl-[acp] methyl ester <=> Glutaryl-[acp] methyl ester. Reaction R10118.
6. Glutaryl-[acp] methyl ester <=> 3-Ketopimeloyl-[acp] methyl ester. Glutaryl-[acp] methyl ester + Malonyl-[acyl-carrier protein] <=> 3-Ketopimeloyl-[acp] methyl ester + CO2 + Acyl-carrier protein (R10119, EC 2.3.1.179). Catalysed by 3-oxoacyl-[acyl-carrier-protein] synthase II: NA29_25035.
7. 3-Ketopimeloyl-[acp] methyl ester <=> 3-Hydroxypimeloyl-[acp] methyl ester. 3-Ketopimeloyl-[acp] methyl ester + NADPH + H+ <=> 3-Hydroxypimeloyl-[acp] methyl ester + NADP+ (R10120, EC 1.1.1.100). Catalysed by 3-oxoacyl-[acyl-carrier protein] reductase: NA29_14515, fabG, NA29_23505, NA29_24110.
8. 3-Hydroxypimeloyl-[acp] methyl ester <=> Enoylpimeloyl-[acp] methyl ester. 3-Hydroxypimeloyl-[acp] methyl ester <=> Enoylpimeloyl-[acp] methyl ester + H2O (R10121, EC 4.2.1.59). Catalysed by 3-hydroxyacyl-[acyl-carrier-protein] dehydratase: NA29_17350.
9. Enoylpimeloyl-[acp] methyl ester <=> Pimeloyl-[acyl-carrier protein] methyl ester. Reaction R10122.
10. Pimeloyl-[acyl-carrier protein] methyl ester <=> Pimeloyl-[acyl-carrier protein]. Reaction R09725.

Arginine biosynthesis, glutamate => acetylcitrulline => arginine (module M00845, partly present):
1. L-Glutamate <=> N-Acetyl-L-glutamate. Reaction R00259 (NA29_01325, NA29_17960), as in step 1 of module M00028.
2. N-Acetyl-L-glutamate <=> N-Acetyl-L-glutamate 5-phosphate. Reaction R02649 (NA29_05455), as in step 2 of module M00028.
3. N-Acetyl-L-glutamate 5-phosphate <=> N-Acetyl-L-glutamate 5-semialdehyde. Reaction R03443.
4. N-Acetyl-L-glutamate 5-semialdehyde <=> N-Acetylornithine. Reaction R02283 (NA29_23930), as in step 4 of module M00028.
5. N-Acetylornithine + Carbamoyl phosphate <=> N-Acetyl-L-citrulline. Carbamoyl phosphate + N-Acetylornithine <=> Orthophosphate + N-Acetyl-L-citrulline (R07245, EC 2.1.3.9). Catalysed by N-acetylornithine carbamoyltransferase: NA29_06805.
6. N-Acetyl-L-citrulline <=> L-Citrulline. N-Acetyl-L-citrulline + H2O <=> Acetate + L-Citrulline (R09107, EC 3.5.1.16). Catalysed by acetylornithine deacetylase: NA29_14230.
7. L-Citrulline + L-Aspartate <=> N-(L-Arginino)succinate. Reaction R01954 (NA29_05985), as in step 2 of module M00844.
8. N-(L-Arginino)succinate <=> L-Arginine + Fumarate. Reaction R01086 (NA29_16125, NA29_21690), as in step 3 of module M00844.

Phenylacetate degradation, phenylaxetate => acetyl-CoA/succinyl-CoA (module M00878, partly present):
1. Phenylacetic acid <=> Phenylacetyl-CoA. ATP + Phenylacetic acid + CoA <=> AMP + Diphosphate + Phenylacetyl-CoA (R02539, EC 6.2.1.30). Catalysed by phenylacetate-CoA ligase: NA29_01510.
2. Phenylacetyl-CoA <=> 2-(1,2-Epoxy-1,2-dihydrophenyl)acetyl-CoA. Phenylacetyl-CoA + Oxygen + NADPH + H+ <=> 2-(1,2-Epoxy-1,2-dihydrophenyl)acetyl-CoA + H2O + NADP+ (R09838, EC 1.14.13.149). Catalysed by ring-1,2-phenylacetyl-CoA epoxidase subunit PaaA: NA29_03055; ring-1,2-phenylacetyl-CoA epoxidase subunit PaaB: NA29_03060; ring-1,2-phenylacetyl-CoA epoxidase subunit PaaC: NA29_03065; ring-1,2-phenylacetyl-CoA epoxidase subunit PaaD: NA29_03070; ring-1,2-phenylacetyl-CoA epoxidase subunit PaaE: NA29_03075.
3. 2-(1,2-Epoxy-1,2-dihydrophenyl)acetyl-CoA <=> 2-Oxepin-2(3H)-ylideneacetyl-CoA (R09837, EC 5.3.3.18). Catalysed by 2-(1,2-epoxy-1,2-dihydrophenyl)acetyl-CoA isomerase: NA29_01500.
4. 2-Oxepin-2(3H)-ylideneacetyl-CoA <=> 3-Oxo-5,6-dehydrosuberyl-CoA semialdehyde. Reaction R09836.
5. 3-Oxo-5,6-dehydrosuberyl-CoA semialdehyde <=> 3-Oxo-5,6-dehydrosuberyl-CoA. Reaction R09820.
6. 3-Oxo-5,6-dehydrosuberyl-CoA <=> 5-Carboxy-2-pentenoyl-CoA. 3-Oxo-5,6-dehydrosuberyl-CoA + CoA <=> 5-Carboxy-2-pentenoyl-CoA + Acetyl-CoA (R09839, EC 2.3.1.223). Catalysed by 2-(1,2-epoxy-1,2-dihydrophenyl)acetyl-CoA isomerase: NA29_01500.
7. 5-Carboxy-2-pentenoyl-CoA <=> (3S)-3-Hydroxyadipyl-CoA. 5-Carboxy-2-pentenoyl-CoA + H2O <=> (3S)-3-Hydroxyadipyl-CoA (R06942, EC 4.2.1.17). Catalysed by enoyl-CoA hydratase: NA29_01485.
8. (3S)-3-Hydroxyadipyl-CoA <=> 3-Oxoadipyl-CoA. (3S)-3-Hydroxyadipyl-CoA + NAD+ <=> 3-Oxoadipyl-CoA + NADH + H+ (R06941, EC 1.1.1.157). Catalysed by 3-hydroxybutyryl-CoA dehydrogenase: NA29_06170, NA29_19080.
9. 3-Oxoadipyl-CoA <=> Succinyl-CoA. Succinyl-CoA + Acetyl-CoA <=> CoA + 3-Oxoadipyl-CoA (R00829, EC 2.3.1.16). Catalysed by acetyl-CoA acyltransferase: NA29_08720.

NAD biosynthesis, tryptophan => quinolinate => NAD (module M00912, partly present):
1. L-Tryptophan <=> L-Formylkynurenine. L-Tryptophan + Oxygen <=> L-Formylkynurenine (R00678, EC 1.13.11.11). Catalysed by tryptophan 2,3-dioxygenase: NA29_10015.
2. L-Formylkynurenine <=> L-Kynurenine. L-Formylkynurenine + H2O <=> Formate + L-Kynurenine (R01959, EC 3.5.1.9). Catalysed by arylformamidase: NA29_10025.
3. L-Kynurenine <=> 3-Hydroxy-L-kynurenine. Reaction R01960.
4. 3-Hydroxy-L-kynurenine <=> 3-Hydroxyanthranilate. 3-Hydroxy-L-kynurenine + H2O <=> 3-Hydroxyanthranilate + L-Alanine (R02668, EC 3.7.1.3). Catalysed by kynureninase: NA29_10020.
5. 3-Hydroxyanthranilate <=> 2-Amino-3-carboxymuconate semialdehyde. 3-Hydroxyanthranilate + Oxygen <=> 2-Amino-3-carboxymuconate semialdehyde (R02665, EC 1.13.11.6). Catalysed by 3-hydroxyanthranilate 3,4-dioxygenase: NA29_10880.
6. 2-Amino-3-carboxymuconate semialdehyde <=> Quinolinate. Quinolinate + H2O <=> 2-Amino-3-carboxymuconate semialdehyde (R04293). Non-enzymatic.
7. Quinolinate <=> Nicotinate D-ribonucleotide. Reaction R03348 (NA29_11675, NA29_24000), as in step 3 of module M00115.
8. Nicotinate D-ribonucleotide <=> Deamino-NAD+. Reaction R03005 (NA29_23545), as in step 4 of module M00115.
9. Deamino-NAD+ <=> NAD+. Reaction R00257 (NA29_21585), as in step 5 of module M00115.

Leucine degradation, leucine => acetoacetate + acetyl-CoA (module M00036, partly present):
1. L-Leucine <=> 4-Methyl-2-oxopentanoate. L-Leucine + 2-Oxoglutarate <=> 4-Methyl-2-oxopentanoate + L-Glutamate (R01090, EC 2.6.1.42). Catalysed by branched-chain amino acid aminotransferase: NA29_07485.
2. 4-Methyl-2-oxopentanoate + Enzyme N6-(lipoyl)lysine => [Dihydrolipoyllysine-residue (2-methylpropanoyl)transferase] S-(3-methylbutanoyl)dihydrolipoyllysine. Reaction R07601 then R07602.
3. [Dihydrolipoyllysine-residue (2-methylpropanoyl)transferase] S-(3-methylbutanoyl)dihydrolipoyllysine <=> 3-Methylbutanoyl-CoA + Enzyme N6-(dihydrolipoyl)lysine. Reaction R04097.
4. Enzyme N6-(dihydrolipoyl)lysine <=> Enzyme N6-(lipoyl)lysine. Reaction R07618 (NA29_13965, NA29_18460), as in step 6 of module M00009.
5. From the product of step 3: 3-Methylbutanoyl-CoA <=> 3-Methylcrotonyl-CoA. 3-Methylbutanoyl-CoA + FAD <=> 3-Methylcrotonyl-CoA + FADH2 (R04095, EC 1.3.8.4, 1.3.8.7). Catalysed by acyl-CoA dehydrogenase: NA29_19100; isovaleryl-CoA dehydrogenase: NA29_06360.
6. 3-Methylcrotonyl-CoA <=> 3-Methylglutaconyl-CoA. ATP + 3-Methylcrotonyl-CoA + HCO3- <=> ADP + Orthophosphate + 3-Methylglutaconyl-CoA (R04138, EC 6.4.1.4). Catalysed by 3-methylcrotonyl-CoA carboxylase alpha subunit: NA29_06295; 3-methylcrotonyl-CoA carboxylase beta subunit: NA29_06325.
7. 3-Methylglutaconyl-CoA <=> (S)-3-Hydroxy-3-methylglutaryl-CoA. (S)-3-Hydroxy-3-methylglutaryl-CoA <=> 3-Methylglutaconyl-CoA + H2O (R02085, EC 4.2.1.18). Catalysed by methylglutaconyl-CoA hydratase: NA29_06320.
8. (S)-3-Hydroxy-3-methylglutaryl-CoA <=> Acetoacetate. (S)-3-Hydroxy-3-methylglutaryl-CoA <=> Acetyl-CoA + Acetoacetate (R01360, EC 4.1.3.4). Catalysed by hydroxymethylglutaryl-CoA lyase: NA29_06230.

Tryptophan metabolism, tryptophan => kynurenine => 2-aminomuconate (module M00038, partly present):
1. L-Tryptophan <=> L-Formylkynurenine. Reaction R00678 (NA29_10015), as in step 1 of module M00912.
2. L-Formylkynurenine <=> L-Kynurenine. Reaction R01959 (NA29_10025), as in step 2 of module M00912.
3. L-Kynurenine <=> 3-Hydroxy-L-kynurenine. Reaction R01960.
4. 3-Hydroxy-L-kynurenine <=> 3-Hydroxyanthranilate. Reaction R02668 (NA29_10020), as in step 4 of module M00912.
5. 3-Hydroxyanthranilate <=> 2-Amino-3-carboxymuconate semialdehyde. Reaction R02665 (NA29_10880), as in step 5 of module M00912.
6. 2-Amino-3-carboxymuconate semialdehyde <=> 2-Aminomuconate semialdehyde. 2-Amino-3-carboxymuconate semialdehyde <=> 2-Aminomuconate semialdehyde + CO2 (R04323, EC 4.1.1.45). Catalysed by aminocarboxymuconate-semialdehyde decarboxylase: NA29_11835.
7. 2-Aminomuconate semialdehyde <=> 2-Aminomuconate. 2-Aminomuconate semialdehyde + NAD+ + H2O <=> 2-Aminomuconate + H+ + NADH (R03889, EC 1.2.1.32). Catalysed by aminomuconate-semialdehyde/2-hydroxymuconate-6-semialdehyde dehydrogenase: NA29_07455, NA29_10890.

Pyridoxal phosphate biosynthesis, erythrose-4P => pyridoxal-P (module M00124, partly present):
1. D-Erythrose 4-phosphate <=> 4-Phospho-D-erythronate. Reaction R01825.
2. 4-Phospho-D-erythronate <=> 2-Oxo-3-hydroxy-4-phosphobutanoate. Reaction R04210.
3. 2-Oxo-3-hydroxy-4-phosphobutanoate <=> O-Phospho-4-hydroxy-L-threonine. O-Phospho-4-hydroxy-L-threonine + 2-Oxoglutarate <=> 2-Oxo-3-hydroxy-4-phosphobutanoate + L-Glutamate (R05085, EC 2.6.1.52). Catalysed by phosphoserine aminotransferase: NA29_21960.
4. O-Phospho-4-hydroxy-L-threonine <=> 2-Amino-3-oxo-4-phosphonooxybutyrate. O-Phospho-4-hydroxy-L-threonine + NAD+ <=> 2-Amino-3-oxo-4-phosphonooxybutyrate + NADH + H+ (R05681, EC 1.1.1.262). Catalysed by 4-hydroxythreonine-4-phosphate dehydrogenase: NA29_00895.
5. 2-Amino-3-oxo-4-phosphonooxybutyrate <=> 3-Amino-2-oxopropyl phosphate. 2-Amino-3-oxo-4-phosphonooxybutyrate <=> 3-Amino-2-oxopropyl phosphate + CO2 (R07406, EC 1.1.1.262). Catalysed by 4-hydroxythreonine-4-phosphate dehydrogenase: NA29_00895.
6. 3-Amino-2-oxopropyl phosphate <=> Pyridoxine phosphate. 3-Amino-2-oxopropyl phosphate + 1-Deoxy-D-xylulose 5-phosphate <=> Pyridoxine phosphate + Orthophosphate + 2 H2O (R05838, EC 2.6.99.2). Catalysed by pyridoxine 5-phosphate synthase: NA29_24980.
7. Pyridoxine phosphate <=> Pyridoxal phosphate. Pyridoxine phosphate + Oxygen <=> Hydrogen peroxide + Pyridoxal phosphate (R00278, EC 1.4.3.5). Catalysed by pyridoxamine 5'-phosphate oxidase: NA29_10120.

Trans-cinnamate degradation, trans-cinnamate => acetyl-CoA (module M00545, partly present):
1. trans-Cinnamate <=> cis-3-(3-Carboxyethenyl)-3,5-cyclohexadiene-1,2-diol. trans-Cinnamate + Oxygen + NADH + H+ <=> cis-3-(3-Carboxyethenyl)-3,5-cyclohexadiene-1,2-diol + NAD+ (R06783, EC 1.14.12.19). Catalysed by 3-phenylpropionate/trans-cinnamate dioxygenase ferredoxin reductase component: NA29_13010, NA29_14990; 3-phenylpropionate/trans-cinnamate dioxygenase ferredoxin component: NA29_13005.
2. cis-3-(3-Carboxyethenyl)-3,5-cyclohexadiene-1,2-diol <=> trans-2,3-Dihydroxycinnamate. Reaction R06785.
3. From the substrate of step 1: trans-Cinnamate <=> trans-3-Hydroxycinnamate. Reaction R06781.
4. trans-3-Hydroxycinnamate <=> trans-2,3-Dihydroxycinnamate. Reaction R06787.
5. trans-2,3-Dihydroxycinnamate <=> 2-Hydroxy-6-ketononatrienedioate. trans-2,3-Dihydroxycinnamate + Oxygen <=> 2-Hydroxy-6-ketononatrienedioate (R06788, EC 1.13.11.16). Catalysed by 2,3-dihydroxyphenylpropionate 1,2-dioxygenase: mhpB (NA29_07815).
6. 2-Hydroxy-6-ketononatrienedioate <=> 2-Hydroxy-2,4-pentadienoate. Reaction R06789.
7. 2-Hydroxy-2,4-pentadienoate <=> 4-Hydroxy-2-oxopentanoate. Reaction R02601 (NA29_07820, NA29_20525, NA29_22525), as in step 5 of module M00569.
8. 4-Hydroxy-2-oxopentanoate <=> Acetaldehyde. Reaction R00750 (NA29_20920), as in step 6 of module M00569.
9. Acetaldehyde <=> Acetyl-CoA. Reaction R00228 (NA29_20925), as in step 7 of module M00569.

Thiamine biosynthesis, prokaryotes, AIR (+ DXP/glycine) => TMP/TPP (module M00895, partly present):
1. Sulfur-carrier protein <=> Adenylyl-[sulfur-carrier protein]. Reaction R07459.
2. Adenylyl-[sulfur-carrier protein] <=> Thiocarboxy-[sulfur-carrier protein]. Reaction R07461.
3. New starting compound: Glycine <=> Iminoglycine. Glycine + Oxygen <=> Iminoglycine + Hydrogen peroxide (R07463, EC 1.4.3.19). Catalysed by glycine oxidase: NA29_02480.
4. 1-Deoxy-D-xylulose 5-phosphate + Iminoglycine + Thiocarboxy-[sulfur-carrier protein] <=> 2-[(2R,5Z)-2-Carboxy-4-methylthiazol-5(2H)-ylidene]ethyl phosphate. 1-Deoxy-D-xylulose 5-phosphate + Iminoglycine + Thiocarboxy-[sulfur-carrier protein] <=> 2-[(2R,5Z)-2-Carboxy-4-methylthiazol-5(2H)-ylidene]ethyl phosphate + Sulfur-carrier protein + 2 H2O (R10247, EC 2.8.1.10). Catalysed by thiazole synthase: NA29_02470.
5. 2-[(2R,5Z)-2-Carboxy-4-methylthiazol-5(2H)-ylidene]ethyl phosphate <=> 2-(2-Carboxy-4-methylthiazol-5-yl)ethyl phosphate. Reaction R09977.
6. New starting compound: Aminoimidazole ribotide <=> 4-Amino-2-methyl-5-(phosphooxymethyl)pyrimidine. Aminoimidazole ribotide + S-Adenosyl-L-methionine <=> 4-Amino-2-methyl-5-(phosphooxymethyl)pyrimidine + 5'-Deoxyadenosine + L-Methionine + Formate + CO (R03472, EC 4.1.99.17). Catalysed by phosphomethylpyrimidine synthase: NA29_23695.
7. 4-Amino-2-methyl-5-(phosphooxymethyl)pyrimidine <=> 4-Amino-5-hydroxymethyl-2-methylpyrimidine diphosphate. Reaction R04509.
8. 4-Amino-5-hydroxymethyl-2-methylpyrimidine diphosphate + 2-(2-Carboxy-4-methylthiazol-5-yl)ethyl phosphate <=> Thiamin monophosphate. 4-Amino-5-hydroxymethyl-2-methylpyrimidine diphosphate + 2-(2-Carboxy-4-methylthiazol-5-yl)ethyl phosphate <=> Thiamin monophosphate + Diphosphate + CO2 (R10712, EC 2.5.1.3). Catalysed by thiamine-phosphate pyrophosphorylase: NA29_25740.
9. Thiamin monophosphate <=> Thiamin diphosphate. ATP + Thiamin monophosphate <=> ADP + Thiamin diphosphate (R00617, EC 2.7.4.16). Catalysed by thiamine-monophosphate kinase: NA29_01060.

Tyrosine degradation, tyrosine => homogentisate (module M00044, partly present):
1. L-Tyrosine <=> 3-(4-Hydroxyphenyl)pyruvate. Reaction R00734 (NA29_02860, NA29_07975), as in step 3 of module M00025.
2. 3-(4-Hydroxyphenyl)pyruvate <=> Homogentisate. 3-(4-Hydroxyphenyl)pyruvate + Oxygen <=> Homogentisate + CO2 (R02521, EC 1.13.11.27). Catalysed by 4-hydroxyphenylpyruvate dioxygenase: NA29_07985.
3. Homogentisate <=> 4-Maleylacetoacetate. Homogentisate + Oxygen <=> 4-Maleylacetoacetate (R02519, EC 1.13.11.5). Catalysed by homogentisate 1,2-dioxygenase: NA29_14865.
4. 4-Maleylacetoacetate <=> 4-Fumarylacetoacetate. Reaction R03181.
5. 4-Fumarylacetoacetate <=> Acetoacetate + Fumarate. Acetoacetate + Fumarate <=> 4-Fumarylacetoacetate + H2O (R01364, EC 3.7.1.2). Catalysed by fumarylacetoacetase: NA29_14870; fumarylacetoacetate (FAA) hydrolase: NA29_06460.

Molybdenum cofactor biosynthesis, GTP => molybdenum cofactor (module M00880, partly present):
1. GTP <=> (8S)-3',8-Cyclo-7,8-dihydroguanosine 5'-triphosphate. GTP + S-Adenosyl-L-methionine + Reduced acceptor <=> (8S)-3',8-Cyclo-7,8-dihydroguanosine 5'-triphosphate + 5'-Deoxyadenosine + L-Methionine + Acceptor (R09394, EC 4.1.99.22). Catalysed by GTP 3',8-cyclase: NA29_25110.
2. (8S)-3',8-Cyclo-7,8-dihydroguanosine 5'-triphosphate <=> Precursor Z. (8S)-3',8-Cyclo-7,8-dihydroguanosine 5'-triphosphate + H2O <=> Precursor Z + Diphosphate (R11372, EC 4.6.1.17). Catalysed by cyclic pyranopterin monophosphate synthase: NA29_09770.
3. Precursor Z <=> Molybdopterin. Precursor Z + 2 Thiocarboxy-[sulfur-carrier protein] <=> Molybdopterin + 2 Sulfur-carrier protein (R09395, EC 2.8.1.12). Catalysed by molybdopterin synthase catalytic subunit: NA29_17615.
4. Molybdopterin <=> Adenylated molybdopterin. ATP + Molybdopterin <=> Diphosphate + Adenylated molybdopterin (R09726, EC 2.7.7.75). Catalysed by molybdopterin adenylyltransferase: NA29_19825.
5. Adenylated molybdopterin <=> Molybdoenzyme molybdenum cofactor. Reaction R09735.

Proline metabolism (module M00972, partly present):
1. L-Ornithine <=> L-Glutamate 5-semialdehyde. L-Ornithine + 2-Oxoglutarate <=> L-Glutamate 5-semialdehyde + L-Glutamate (R00667, EC 2.6.1.13). Catalysed by ornithine--oxo-acid transaminase: NA29_23410.
2. L-Glutamate 5-semialdehyde <=> (S)-1-Pyrroline-5-carboxylate. L-Glutamate 5-semialdehyde <=> (S)-1-Pyrroline-5-carboxylate + H2O (R03314). Non-enzymatic.
3. (S)-1-Pyrroline-5-carboxylate <=> L-Proline. L-Proline + NAD+ <=> (S)-1-Pyrroline-5-carboxylate + NADH + H+ (R01248, EC 1.5.1.2). Catalysed by pyrroline-5-carboxylate reductase: NA29_24565. Alternatively: Reaction R01251 (NA29_24565), as in step 4 of module M00015.
4. L-Proline <=> (S)-1-Pyrroline-5-carboxylate. Reaction R01253 (putA), as in step 1 of module M00970.

GABA (gamma-Aminobutyrate) shunt (module M00027, partly present):
1. L-Glutamate <=> 4-Aminobutanoate. Reaction R00261.
2. 4-Aminobutanoate <=> Succinate semialdehyde. 4-Aminobutanoate + 2-Oxoglutarate <=> Succinate semialdehyde + L-Glutamate (R01648, EC 2.6.1.19). Catalysed by 4-aminobutyrate aminotransferase / (S)-3-amino-2-methylpropionate transaminase / 5-aminovalerate transaminase: NA29_11755.
3. Succinate semialdehyde <=> Succinate. Succinate semialdehyde + NAD+ + H2O <=> Succinate + NADH + H+ (R00713, EC 1.2.1.16). Catalysed by succinate-semialdehyde dehydrogenase / glutarate-semialdehyde dehydrogenase: gabD (NA29_09650), gabD (NA29_10395), gabD (NA29_11770), NA29_15995, NA29_16050, gabD (NA29_22605). Alternatively: Succinate semialdehyde + NADP+ + H2O <=> Succinate + NADPH + H+ (R00714, EC 1.2.1.16, 1.2.1.79). Catalysed by succinate-semialdehyde dehydrogenase / glutarate-semialdehyde dehydrogenase: gabD, NA29_15995, NA29_16050.

Guanine ribonucleotide biosynthesis, IMP => GDP,GTP (module M00050, partly present):
1. IMP <=> Xanthosine 5'-phosphate. IMP + NAD+ + H2O <=> Xanthosine 5'-phosphate + NADH + H+ (R01130, EC 1.1.1.205). Catalysed by IMP dehydrogenase: NA29_17285.
2. Xanthosine 5'-phosphate <=> GMP. Reaction R01230 or R01231.
3. GMP <=> GDP. ATP + GMP <=> ADP + GDP (R00332, EC 2.7.4.8). Catalysed by guanylate kinase: NA29_13115.
4. GDP <=> GTP. ATP + GDP <=> ADP + GTP (R00330, EC 2.7.4.6). Catalysed by nucleoside-diphosphate kinase: NA29_18580.

Polyamine biosynthesis, arginine => agmatine => putrescine => spermidine (module M00133, partly present):
1. L-Arginine <=> Agmatine. L-Arginine <=> Agmatine + CO2 (R00566, EC 4.1.1.19). Catalysed by arginine decarboxylase: NA29_21700.
2. Agmatine <=> Putrescine. Agmatine + H2O <=> Putrescine + Urea (R01157, EC 3.5.3.11). Catalysed by agmatinase: NA29_07725.
3. New starting compound: S-Adenosyl-L-methionine <=> S-Adenosylmethioninamine. Reaction R00178.
4. S-Adenosylmethioninamine + Putrescine <=> Spermidine. S-Adenosylmethioninamine + Putrescine <=> 5'-Methylthioadenosine + Spermidine (R01920, EC 2.5.1.16). Catalysed by spermidine synthase: NA29_01025.
